One subsystem of 158 (SBRG/bigg_models), a genome-scale metabolic model of an organism or community that the file does not name: 117 reactions and 76 genes.

- H+ [extracellular] + silver [cytosol] -> silver [extracellular] + H+ [cytosol]. Silver transport out via proton antiport, encoded by S0481 and S0482 and cusB and S0490.
- Flavin adenine dinucleotide reduced + 2 Aerobactin -> 2 Fe2+ + Flavin adenine dinucleotide oxidized + 2 aerobactin minus Fe3 + 2 H+ in the cytosol. Aerobactin reductase, no gene assigned.
- H+ [periplasm] + aerobactin minus Fe3 [cytosol] -> aerobactin minus Fe3 [periplasm] + H+ [cytosol]. Aerobactin secretion (to periplasm), no gene assigned.
- H+ [periplasm] + Fe2+ [cytosol] -> Fe2+ [periplasm] + H+ [cytosol]. Iron (Fe+2) transport out via proton antiport (periplasm), encoded by S3754.
- H2O [cytosol] + Fe2+ [periplasm] + ATP [cytosol] -> Fe2+ [cytosol] + Phosphate [cytosol] + ADP [cytosol] + H+ [cytosol]. Iron (II) transport via ABC system (periplasm), encoded by S4335.
- H+ [periplasm] + Fe2+ [periplasm] -> Fe2+ [cytosol] + H+ [cytosol]. Iron (II) transport in via proton symport (periplasm), encoded by S2597.
- Fe2+ [periplasm] -> Fe2+ [cytosol]. Iron (+2) transport in via permease (no H+), encoded by S3285.
- 4 H+ + O2 + 4 Fe2+ -> 4 Fe3+ + 2 H2O in the periplasm. Ferroxidase (EC 1.16.3.1), encoded by S0122.
- H2O [cytosol] + Fe3+ [periplasm] + ATP [cytosol] -> Phosphate [cytosol] + Fe3+ [cytosol] + ADP [cytosol] + H+ [cytosol]. Iron (III) transport via ABC system (periplasm to cytoplasm) (EC 3.6.3.30), no gene assigned.
- 2 Aerobactin + Reduced FMN -> FMN + 2 Fe2+ + 2 aerobactin minus Fe3 + 2 H+ in the cytosol. Aerobactin reductase, no gene assigned.
- 2 Aerobactin + Reduced riboflavin -> 2 Fe2+ + Riboflavin + 2 H+ + 2 aerobactin minus Fe3 in the cytosol. Aerobactin reductase, no gene assigned.
- aerobactin minus Fe3 + Fe3+ -> Aerobactin in the extracellular. Aerobactin Fe-loading reaction (spontaneous), spontaneous (no gene).
- H+ [periplasm] + Calcium [cytosol] -> H+ [cytosol] + Calcium [periplasm]. Calcium (Ca+2) transport out via proton antiport (periplasm), encoded by S1303.
- Sodium [periplasm] + Calcium [cytosol] <-> Calcium [periplasm] + Sodium [cytosol]. Calcium / sodium antiporter (1:1), encoded by S3454.
- H+ [cytosol] + 2 Chloride [periplasm] -> H+ [periplasm] + 2 Chloride [cytosol]. Chloride transport out via proton antiport (2:1) (periplasm), encoded by S0150 or S1745.
- 2 coprogen + Flavin adenine dinucleotide reduced -> 2 Fe2+ + 2 H+ + 2 coprogen unloaded (no Fe(III)) + Flavin adenine dinucleotide oxidized in the cytosol. Coprogen(Fe(III)) reductase, no gene assigned.
- coprogen unloaded (no Fe(III)) [cytosol] + H+ [periplasm] -> coprogen unloaded (no Fe(III)) [periplasm] + H+ [cytosol]. Coprogen unloaded secretion, no gene assigned.
- H+ [periplasm] + coprogen unloaded (no Fe(III)) [periplasm] -> coprogen unloaded (no Fe(III)) [extracellular] + H+ [cytosol]. Coprogen unloaded secretion (extracellular), no gene assigned.
- Fe3+ + coprogen unloaded (no Fe(III)) -> coprogen in the extracellular. Coprogen Fe-loading reaction (spontaneaous), spontaneous (no gene).
- 2 coprogen + Reduced FMN -> FMN + 2 Fe2+ + 2 H+ + 2 coprogen unloaded (no Fe(III)) in the cytosol. Coprogen(Fe(III)) reductase, no gene assigned.
- 2 coprogen + Reduced riboflavin -> 2 Fe2+ + Riboflavin + 2 coprogen unloaded (no Fe(III)) + 2 H+ in the cytosol. Coprogen(Fe(III)) reductase, no gene assigned.
- Cu+ [cytosol] + ATP [cytosol] + H2O [cytosol] -> Phosphate [cytosol] + ADP [cytosol] + Cu+ [periplasm] + H+ [cytosol]. Copper (Cu +1) ABC transporter (periplasm) (EC 3.6.3.54), encoded by S0436.
- O2 + 4 H+ + 4 Cu+ -> 2 H2O + 4 Cu2+ in the periplasm. Cuprous Oxidase (Cu+1) (EC 1.16.3), encoded by S0122.
- Cu2+ [periplasm] -> Cu2+ [cytosol]. Copper transport in via permease (no H+), encoded by S3285.
- H2O [cytosol] + ATP [cytosol] + Cu2+ [cytosol] -> Phosphate [cytosol] + ADP [cytosol] + H+ [cytosol] + Cu2+ [periplasm]. Copper (Cu+2) ABC transporter (periplasm) (EC 3.6.3, 3.6.3.4), encoded by S4276.
- Hydrogen cyanide + Thiosulfate -> Thiocyanate + Sulfite + H+ in the periplasm. Cyanide sulfurtransferase (periplasmic) (EC 2.8.1.1), encoded by S1395.
- Isethionic acid + O2 + Reduced FMN -> Sulfite + H2O + FMN + H+ + Glycolaldehyde in the cytosol. FMNH2-dependent monooxygenase (EC 1.14.14.5), encoded by S0999.
- O2 + methanesulfonate + Reduced FMN -> Sulfite + H2O + FMN + Formaldehyde + H+ in the cytosol. FMNH2-dependent monooxygenase (methanesulfonate) (EC 1.14.14.34, 1.14.14.5, 1.14.14.), encoded by S0999.
- ethanesulfonate + O2 + Reduced FMN -> FMN + H2O + H+ + Sulfite + Acetaldehyde in the cytosol. FMNH2-dependent monooxygenase (ethanesulfonate), encoded by S0999.
- O2 + butanesulfonate + Reduced FMN -> Sulfite + H2O + FMN + H+ + Butanal in the cytosol. FMNH2-dependent monooxygenase (butanesulfonate) (EC 1.14.14.5), encoded by S0999.
- O2 + sulfoacetate + Reduced FMN -> FMN + H2O + Glyoxylate + H+ + Sulfite in the cytosol. FMNH2-dependent monooxygenase (sulfoacetate), encoded by S0999.
- ATP [cytosol] + ferric 2,3-dihydroxybenzoylserine [periplasm] + H2O [cytosol] -> Phosphate [cytosol] + ferric 2,3-dihydroxybenzoylserine [cytosol] + ADP [cytosol] + H+ [cytosol]. Ferric 2,3-dihydroxybenzoylserine transport via ABC system (periplasm), encoded by S0512 and S0508 and S0510 and S0509.
- ferric 2,3-dihydroxybenzoylserine -> 2,3-dihydroxybenzoylserine + Fe3+ in the cytosol. Release of Fe(III) from ferric 2,3-dihydroxybenzoylserine, no gene assigned.
- H2O [cytosol] + Fe(III)hydroxamate [periplasm] + ATP [cytosol] -> Phosphate [cytosol] + ADP [cytosol] + Fe(III)hydroxamate [cytosol] + H+ [cytosol]. Ferric-dicitrate transport via ABC system (periplasm), encoded by S0148 and S0146 and S0147.
- 2 Fe(III)hydroxamate + Flavin adenine dinucleotide reduced -> 2 Fe2+ + 2 Fe(III)hydoxamate, unloaded + 2 H+ + Flavin adenine dinucleotide oxidized in the cytosol. Fe(III)hydroxamate reductase, no gene assigned.
- H+ [periplasm] + Fe(III)hydoxamate, unloaded [cytosol] -> H+ [cytosol] + Fe(III)hydoxamate, unloaded [periplasm]. Fe(III)hydroxamate unloaded secretion, no gene assigned.
- H+ [periplasm] + Fe(III)hydoxamate, unloaded [periplasm] -> Fe(III)hydoxamate, unloaded [extracellular] + H+ [cytosol]. Fe(III)hydroxamate unloaded secretion (extracellular), no gene assigned.
- Fe3+ + Fe(III)hydoxamate, unloaded -> Fe(III)hydroxamate in the extracellular. Fe(III) hydroxamate Fe-loading reaction (spontaneaous), spontaneous (no gene).
- Reduced FMN + 2 Fe(III)hydroxamate -> FMN + 2 Fe(III)hydoxamate, unloaded + 2 Fe2+ + 2 H+ in the cytosol. Fe(III)hydroxamate reductase, no gene assigned.
- 2 Fe(III)hydroxamate + Reduced riboflavin -> 2 Fe2+ + 2 Fe(III)hydoxamate, unloaded + 2 H+ + Riboflavin in the cytosol. Fe(III)hydroxamate reductase, no gene assigned.
- H2O [cytosol] + ATP [cytosol] + Ferrichrome [periplasm] -> Ferrichrome [cytosol] + Phosphate [cytosol] + ADP [cytosol] + H+ [cytosol]. Ferrichrome transport via ABC system (periplasm) (EC 3.6.3.34), encoded by S0148 and S0146 and S0147.
- 2 Ferrichrome + Flavin adenine dinucleotide reduced -> 2 Ferrichrome minus Fe(III) + 2 Fe2+ + 2 H+ + Flavin adenine dinucleotide oxidized in the cytosol. Ferrichrome reductase, no gene assigned.
- Ferrichrome minus Fe(III) [cytosol] + H+ [periplasm] -> Ferrichrome minus Fe(III) [periplasm] + H+ [cytosol]. Ferrichrome (minus Fe) secretion (to periplasm), no gene assigned.
- H+ [periplasm] + Ferrichrome minus Fe(III) [periplasm] -> Ferrichrome minus Fe(III) [extracellular] + H+ [cytosol]. Ferrichrome (minus Fe) secretion (to extracellular), no gene assigned.
- Fe3+ + Ferrichrome minus Fe(III) -> Ferrichrome in the extracellular. Ferrichrome Fe(III)-loading reaction (spontaneous), spontaneous (no gene).
- 2 Ferrichrome + Reduced FMN -> FMN + 2 Ferrichrome minus Fe(III) + 2 H+ + 2 Fe2+ in the cytosol. Ferrichrome reductase, no gene assigned.
- 2 Ferrichrome + Reduced riboflavin -> 2 Ferrichrome minus Fe(III) + 2 Fe2+ + Riboflavin + 2 H+ in the cytosol. Ferrichrome reductase, no gene assigned.
- H2O [cytosol] + Fe-enterobactin [periplasm] + ATP [cytosol] -> Phosphate [cytosol] + ADP [cytosol] + H+ [cytosol] + Fe-enterobactin [cytosol]. Fe-enterobactin transport via ABC system (periplasm) (EC 3.6.3.34), encoded by S0512 and S0508 and S0510 and S0509.
- 3 H2O + Fe-enterobactin -> Fe3+ + 3 2,3-dihydroxybenzoylserine + 3 H+ in the cytosol. Enterochelin Esterase (Fe containing), encoded by S0503.
- 2 Fe-enterobactin + Flavin adenine dinucleotide reduced -> 2 Fe2+ + 2 Enterochelin + Flavin adenine dinucleotide oxidized + 2 H+ in the cytosol. Fe-enterobactin reduction (Fe(III)-unloading), no gene assigned.
- 3 H2O + Enterochelin -> 3 2,3-dihydroxybenzoylserine + 3 H+ in the cytosol. Enterochelin Esterase (EC 3.1.1), encoded by S0503.
- Enterochelin + H2O -> 2-3-dihydroxybenzoylserine trimer in the cytosol. Enterobactin hydrolase, encoded by S0503.
- 2 Fe-enterobactin + Reduced FMN -> 2 Fe2+ + FMN + 2 H+ + 2 Enterochelin in the cytosol. Fe-enterobactin reduction (Fe(III)-unloading), no gene assigned.
- 2 Fe-enterobactin + Reduced riboflavin -> 2 Fe2+ + Riboflavin + 2 Enterochelin + 2 H+ in the cytosol. Fe-enterobactin reduction (Fe(III)-unloading), no gene assigned.
- H+ [periplasm] + Enterochelin [periplasm] -> H+ [cytosol] + Enterochelin [extracellular]. Enterochelin transport (secretion periplasm), encoded by S3280.
- Enterochelin + Fe3+ -> Fe-enterobactin in the extracellular. Enterobactin Fe(III) binding (spontaneous), spontaneous (no gene).
- ferroxamine [periplasm] + H2O [cytosol] + ATP [cytosol] -> Phosphate [cytosol] + ferroxamine [cytosol] + ADP [cytosol] + H+ [cytosol]. Ferroxamine transport via ABC system (periplasm), encoded by S0148 and S0146 and S0147.
- Flavin adenine dinucleotide reduced + 2 ferroxamine -> 2 Fe2+ + Flavin adenine dinucleotide oxidized + 2 H+ + 2 ferroxamine minus Fe(3) in the cytosol. Ferroxamine reductase, encoded by S4670.
- H+ [periplasm] + ferroxamine minus Fe(3) [cytosol] -> H+ [cytosol] + ferroxamine minus Fe(3) [periplasm]. Ferroxamine (minus Fe3) secretion (to periplasm), no gene assigned.
- H+ [periplasm] + ferroxamine minus Fe(3) [periplasm] -> H+ [cytosol] + ferroxamine minus Fe(3) [extracellular]. Ferroxamine (minus Fe3) secretion (to extracellular), no gene assigned.
- Fe3+ + ferroxamine minus Fe(3) -> ferroxamine in the extracellular. Ferroxamine Fe3-loading reaction (spontaneous), spontaneous (no gene).
- Reduced FMN + 2 ferroxamine -> 2 Fe2+ + 2 ferroxamine minus Fe(3) + FMN + 2 H+ in the cytosol. Ferroxamine reductase, encoded by S4670.
- Reduced riboflavin + 2 ferroxamine -> 2 Fe2+ + 2 ferroxamine minus Fe(3) + 2 H+ + Riboflavin in the cytosol. Ferroxamine reductase, encoded by S4670.
- 2 O2 + Hydrogen sulfide -> Sulfate + 2 H+ in the cytosol. Hydrogen sulfide oxidation, no gene assigned.
- H2O [cytosol] + ATP [cytosol] + Hg2+ [cytosol] -> Phosphate [cytosol] + Hg2+ [periplasm] + ADP [cytosol] + H+ [cytosol]. Mercury (Hg+2) ABC transporter (periplasm), encoded by S4276.
- H+ [periplasm] + Hg2+ [cytosol] -> Hg2+ [periplasm] + H+ [cytosol]. Mercury (Hg+2) transport out via proton antiport (periplasm), encoded by S3754.
- 2 H+ [cytosol] + magnesium [periplasm] <-> magnesium [cytosol] + 2 H+ [periplasm]. Magnesium (Mg+2) transport in/out via proton antiport (periplasm), no gene assigned.
- magnesium [periplasm] -> magnesium [cytosol]. Magnesium (+2) transport in via diffusion, encoded by S3861.
- H2O [cytosol] + magnesium [periplasm] + ATP [cytosol] -> Phosphate [cytosol] + H+ [cytosol] + ADP [cytosol] + magnesium [cytosol]. Magnesium (Mg+2) ABC transporter (ubtake, periplasm) (EC 3.6.3.2), encoded by S4510.
- ATP [cytosol] + Molybdate [periplasm] + H2O [cytosol] -> Phosphate [cytosol] + Molybdate [cytosol] + ADP [cytosol] + H+ [cytosol]. Molybdate transport via ABC system (periplasm) (EC 3.6.3.29), encoded by (S0549 and S0548 and S0547) or (S2623 and S2625 and S2624 and S3752) or (S2623 and S2626 and S2625 and S2624).
- Nitrous oxide [periplasm] <-> Nitrous oxide [cytosol]. Nitrious oxide transport (diffusion), spontaneous (no gene).
- 3 H+ [periplasm] + 2 Sodium [cytosol] -> 3 H+ [cytosol] + 2 Sodium [periplasm]. Sodium proton antiporter (H:NA is 1.5) (periplasm), encoded by S1263.
- 2 H+ [periplasm] + Sodium [cytosol] -> Sodium [periplasm] + 2 H+ [cytosol]. Sodium proton antiporter (H:NA is 2) (periplasm), encoded by S0018.
- H+ [periplasm] + Sodium [cytosol] -> Sodium [periplasm] + H+ [cytosol]. Sodium transport out via proton antiport (cytoplasm to periplasm), encoded by S0838 or S1303.
- Ammonium [periplasm] <-> Ammonium [cytosol]. Ammonia reversible transport (periplasm), encoded by S0402 (can also be spontaneous).
- Nitric oxide [periplasm] <-> Nitric oxide [cytosol]. NO transport (diffusion), spontaneous (no gene).
- O2 [periplasm] <-> O2 [cytosol]. O2 transport via diffusion (periplasm), spontaneous (no gene).
- H+ [periplasm] + Phosphate [periplasm] <-> Phosphate [cytosol] + H+ [cytosol]. Phosphate reversible transport via symport (periplasm), encoded by S3235 or S4244.
- H2O [cytosol] + Phosphate [periplasm] + ATP [cytosol] -> 2 Phosphate [cytosol] + H+ [cytosol] + ADP [cytosol]. Phosphate transport via ABC system (uptake, periplasm) (EC 3.6.3.27), encoded by S4043 and S4042 and S4044 and S4045.
- 2 H+ [periplasm] + Selenate [periplasm] -> 2 H+ [cytosol] + Selenate [cytosol]. Selenate transport via proton symport (periplasm), encoded by S2623 and S2626 and S2625 and S2624.
- Menaquinol 8 + Selenate -> Menaquinone 8 + H2O + selenite in the cytosol. Selenate reductase, encoded by ynfE and ynfF and S1742 and S1743.
- 4 Reduced glutathione + 2 H+ + selenite -> 3 H2O + Selenodiglutathione + Oxidized glutathione in the cytosol. Selenate glutathione reductase, no gene assigned.
- Selenodiglutathione + H+ + Nicotinamide adenine dinucleotide phosphate - reduced -> Glutathiolselenolate + Reduced glutathione + Nicotinamide adenine dinucleotide phosphate in the cytosol. Selenate glutathione reductase II, no gene assigned.
- Glutathiolselenolate + Nicotinamide adenine dinucleotide phosphate - reduced -> Reduced glutathione + Selenide + Nicotinamide adenine dinucleotide phosphate in the cytosol. Selenate glutathione reductase III, no gene assigned.
- arsenate + 2 Reduced glutathione -> H2O + arsenite + Oxidized glutathione in the cytosol. Arsenate reductase (EC 1.20.4.1), encoded by S4234 and S1148.
- H+ [periplasm] + selenite [periplasm] -> selenite [cytosol] + H+ [cytosol]. Selenite transport via proton symport (periplasm), encoded by S2623 and S2626 and S2625 and S2624.
- sulfur dioxide [periplasm] <-> sulfur dioxide [cytosol]. SO2 transport via diffusion (periplasm), spontaneous (no gene).
- H+ [periplasm] + Sulfate [periplasm] -> Sulfate [cytosol] + H+ [cytosol]. Sulfate transport in via proton symport (periplasm to cytoplasm), encoded by S1293.
- H2O [cytosol] + Sulfate [periplasm] + ATP [cytosol] -> Phosphate [cytosol] + ADP [cytosol] + H+ [cytosol] + Sulfate [cytosol]. Sulfate transport via ABC system (periplasm) (EC 3.6.3.25), encoded by (S2623 and S2626 and S2625 and S2624) or (S0549 and S0548 and S0547) or (S2623 and S2625 and S2624 and S3752).
- Thiosulfate [periplasm] + ATP [cytosol] + H2O [cytosol] -> Phosphate [cytosol] + Thiosulfate [cytosol] + H+ [cytosol] + ADP [cytosol]. Thiosulfate transport via ABC system (periplasm) (EC 3.6.3.25), encoded by (S2623 and S2626 and S2625 and S2624) or (S2623 and S2625 and S2624 and S3752).
- H2O [cytosol] + tungstate [periplasm] + ATP [cytosol] -> Phosphate [cytosol] + tungstate [cytosol] + ADP [cytosol] + H+ [cytosol]. Tungstate transport via ABC system (periplasm) (EC 3.6.3.55), encoded by S0549 and S0548 and S0547.
- H+ [periplasm] + Enterochelin [periplasm] -> Enterochelin [extracellular] + H+ [cytosol]. ENTERtex, encoded by S3280.
- ATP [cytosol] + Salmochelin-S4-Fe-III [periplasm] + H2O [cytosol] -> Phosphate [cytosol] + ADP [cytosol] + Salmochelin-S4-Fe-III [cytosol] + H+ [cytosol]. Salmochelin S4 Fe III transport via ABC system periplasm, encoded by S0512 and S0508 and S0510 and S0509.
- Fe3+ + Salmochelin-S4 -> Salmochelin-S4-Fe-III in the extracellular. Salmochelin S4 Fe III binding spontaneous, spontaneous (no gene).
- Salmochelin-S2 + Fe3+ -> Salmochelin-S2-Fe-III in the extracellular. Salmochelin s2 Fe III sequestration, spontaneous (no gene).
- H2O [cytosol] + Salmochelin-S2-Fe-III [periplasm] + ATP [cytosol] -> Phosphate [cytosol] + Salmochelin-S2-Fe-III [cytosol] + ADP [cytosol] + H+ [cytosol]. Salmochelin s2 Fe III transport via ABC system periplasm, encoded by S0512 and S0508 and S0510 and S0509.
- ATP [cytosol] + Cadmium [cytosol] + H2O [cytosol] -> Phosphate [cytosol] + H+ [cytosol] + Cadmium [periplasm] + ADP [cytosol]. Cadmium (Cd+2) ABC transporter (periplasm) (EC 3.6.3.3, 3.6.3.46), encoded by S4276.
- Cadmium [periplasm] -> Cadmium [cytosol]. Cadmium (+2) transport in via permease (no H+), encoded by S3285.
- H+ [periplasm] + Cadmium [cytosol] -> Cadmium [periplasm] + H+ [cytosol]. Cadmium (Cd+2) transport out via proton antiport (periplasm), encoded by S3754 or S0560.
- H2O [cytosol] + Co2+ [cytosol] + ATP [cytosol] -> Phosphate [cytosol] + Co2+ [periplasm] + ADP [cytosol] + H+ [cytosol]. Cobalt (Co+2) ABC transporter (periplasm), encoded by S4276.
- Co2+ [periplasm] -> Co2+ [cytosol]. Cobalt transport in via permease (no H+), encoded by S3285 or S3861.
- Co2+ [cytosol] + H+ [periplasm] -> H+ [cytosol] + Co2+ [periplasm]. Cobalt (Co+2) transport out via proton antiport (periplasm), encoded by S0560 or S3754.
- potassium [periplasm] + H+ [periplasm] -> potassium [cytosol] + H+ [cytosol]. Potassium transport in via proton symport (periplasm), encoded by (S1378 and S3546 and S3827) or S1337 or S3940.
- H+ [periplasm] + potassium [cytosol] -> potassium [periplasm] + H+ [cytosol]. Potassium transport out via proton antiport (periplasm), encoded by S1303 or S0838 or S4394 or S0046.
- H+ [periplasm] + Mn2+ [cytosol] -> Mn2+ [periplasm] + H+ [cytosol]. Manganese (Mn+2) transport out via proton antiport (periplasm), encoded by S3754 or S0560.
- Mn2+ [periplasm] -> Mn2+ [cytosol]. Manganese transport in via permease (no H+), encoded by S3285.
- H2O [cytosol] + ATP [cytosol] + Mn2+ [periplasm] -> Phosphate [cytosol] + ADP [cytosol] + Mn2+ [cytosol] + H+ [cytosol]. Manganese transport via ABC system (EC 3.6.3.35), encoded by S1964 and S1965 and S1966 and S1967.
- H2O [cytosol] + nickel [cytosol] + ATP [cytosol] -> Phosphate [cytosol] + ADP [cytosol] + H+ [cytosol] + nickel [periplasm]. Nickle (Ni+2) ABC transporter (periplasm) (EC 3.6.3.24), encoded by S4276.
- nickel [periplasm] -> nickel [cytosol]. Nickel (+2) transport in via permease (no H+), encoded by S3861.
- H+ [periplasm] + nickel [cytosol] -> nickel [periplasm] + H+ [cytosol]. Nickle (Ni+2) transport out via proton antiport (periplasm), encoded by S3754 or S0560.
- ATP [cytosol] + nickel [periplasm] + H2O [cytosol] -> Phosphate [cytosol] + H+ [cytosol] + ADP [cytosol] + nickel [cytosol]. Nickel transport via ABC system (uptake, periplasm) (EC 3.6.3.24), encoded by (S4269 and S4268 and S4267 and S4266 and S4265) or S4510.
- H+ [periplasm] + Nitrite [periplasm] <-> H+ [cytosol] + Nitrite [cytosol]. Nitrite transport in via proton symport, reversible (periplasm), encoded by S4377 or S1310.
- Nitrite [cytosol] + Nitrate [periplasm] -> Nitrite [periplasm] + Nitrate [cytosol]. Nitrate transport in via nitrite antiport (periplasm), encoded by S1310 or S1310.
- ATP [cytosol] + Zinc [cytosol] + H2O [cytosol] -> Phosphate [cytosol] + ADP [cytosol] + Zinc [periplasm] + H+ [cytosol]. Zinc (Zn+2) ABC transporter, efflux (periplasm) (EC 3.6.3.5), encoded by S4276.
- Zinc [periplasm] -> Zinc [cytosol]. Zinc transport in via permease (no H+), encoded by S3285.
- H+ [periplasm] + Zinc [cytosol] -> Zinc [periplasm] + H+ [cytosol]. Zinc (Zn+2) transport out via proton antiport (periplasm), encoded by S3754 or S0560.
- ATP [cytosol] + Zinc [periplasm] + H2O [cytosol] -> Phosphate [cytosol] + ADP [cytosol] + Zinc [cytosol] + H+ [cytosol]. Zinc (Zn+2) transport via ABC system (periplasm) (EC 3.6.3.5), encoded by S1933 and S1935 and S1934.

Genes: S0481, S0482, cusB, S0490, S4234, S1148, S1303, S3454, S4276, S3754, S0560, S3285, S0150, S1745, S3861, S0122, S0436, S1395, S0503, S0999, S4335, S2597, S0512, S0508, S0510, S0509, S0148, S0146, S0147, S3280, S4670, S1378, S3546, S3827, S1337, S3940, S0838, S4394, S0046, S4510, S0549, S0548, S0547, S2623, S2625, S2624, S3752, S2626, S1263, S0018, S0402, S4269, S4268, S4267, S4266, S4265, S4377, S1310, S3235, S4244, S4043, S4042, S4044, S4045, ynfE, ynfF, S1742, S1743, S1293, S1933, S1935, S1934, S1964, S1965, S1966, S1967

Subsystem: Inorganic Ion Transport and Metabolism